AGORA2 Staphylococcus aureus HI111: Purine catabolism
Organism: Staphylococcus aureus HI111
10 reactions and 9 genes.

reaction | equation | compartment | EC | gene rule | PMID
5aizc decarboxylase | 5-amino-1-(5-phospho-D-ribosyl)imidazole-4-carboxylate + H+ → 5-amino-1-(5-phospho-D-ribosyl)imidazole + CO2 | cytosol | 4.1.1.21 | (SW9_RS07640 and SW9_RS07635) or SW9_RS07640 or SW9_RS07635 | -
adenosine hydrolase | Adenosine + H2O → Adenine + D-ribose | cytosol | 3.2.2.8 | SW9_RS17180 | -
Purine-Nucleoside Phosphorylase (Deoxyadenosine) | 2-deoxyadenosine + phosphate ⇌ 2-Deoxy-D-ribose 1-phosphate + Adenine | cytosol | 2.4.2.1 | SW9_RS13315 or SW9_RS16685 | -
Purine-Nucleoside Phosphorylase (Deoxyguanosine) | Deoxyguanosine + phosphate ⇌ 2-Deoxy-D-ribose 1-phosphate + Guanine | cytosol | 2.4.2.1, 2.4.2.4 | SW9_RS16685 or SW9_RS13315 | -
Purine-Nucleoside Phosphorylase (Deoxyinosine) | Deoxyinosine + phosphate ⇌ 2-Deoxy-D-ribose 1-phosphate + Hypoxanthine | cytosol | 2.4.2.1, 2.4.2.4 | SW9_RS13315 or SW9_RS16685 | -
Purine-Nucleoside Phosphorylase (Inosine) | Inosine + phosphate ⇌ Hypoxanthine + alpha-D-Ribose 1-phosphate | cytosol | 2.4.2.1, 2.4.2.15 | SW9_RS13315 or SW9_RS16685 | -
Purine-Nucleoside Phosphorylase (Guanosine) | Guanosine + phosphate ⇌ Guanine + alpha-D-Ribose 1-phosphate | cytosol | 2.4.2.1, 2.4.2.15 | SW9_RS13315 or SW9_RS16685 | -
5-Nucleotidase (IMP) | H2O + IMP → Inosine + phosphate | cytosol | 3.1.3.5, 3.1.3.99 | SW9_RS16300 | -
xanthine phosphoribosyltransferase | 5-Phospho-alpha-D-ribose 1-diphosphate + Xanthine → Diphosphate + Xanthosine 5-phosphate | cytosol | 2.4.2.22, 2.4.2.8 | 1157002.3.100.peg | -
Xanthine phosphoribosyltransferase, reversible | Diphosphate + Xanthosine 5-phosphate ⇌ 5-Phospho-alpha-D-ribose 1-diphosphate + Xanthine | cytosol | 2.4.2.22, 2.4.2.8 | SW9_RS05120 or SW9_RS04625 | -